One subsystem of GCF_022693525.1 (pascalaldo/bigg_models_data), a genome-scale metabolic model of an organism or community that the file does not name: 5 reactions and 1 gene.
The model file names no subsystems; reactions are grouped by the subsystem or pathway that their identifiers have in BiGG, VMH, KEGG or MetaCyc, so a group may be only a fragment of its pathway.

- Beta Alaninamide + H2O => Beta-Alanine + Ammonium in the cytosol. Beta Alaninamide amidohydrolase, encoded by CLOINNGCF_022693525_16715.
- Beta alanylL alanine + H2O => D-Alanine + L-Alanine in the cytosol. Beta alanine L alanine dipeptidase, encoded by CLOINNGCF_022693525_16715.
- Beta alanyl beta alanine + H2O => 2 D-Alanine in the cytosol. Beta alanine beta alanine dipeptidase, encoded by CLOINNGCF_022693525_16715.
- Beta alanylL glycine + H2O => D-Alanine + Glycine in the cytosol. Beta alanine L glycine dipeptidase, encoded by CLOINNGCF_022693525_16715.
- Beta alanylL leucine + H2O => D-Alanine + L-Leucine in the cytosol. Beta alanine L leucine dipeptidase, encoded by CLOINNGCF_022693525_16715.

Subsystem: Alternate Carbon and Nitrogen source, Dipeptide Metabolism